One subsystem of AGORA2 Ureaplasma urealyticum serovar 12 str ATCC 33696, a genome-scale metabolic model of Ureaplasma urealyticum serovar 12 str ATCC 33696, version 2.01: 3 reactions and 2 genes.

- Adenylyl-[ThiS protein] + S-sulfanylcysteine-[IscS protein] + NADPH <=> AMP + HS-[IscS protein] + NADP+ + Thiocarboxy-[ThiS protein] in the cytosol. tRNA uracil 4-sulfurtransferase, encoded by 550747.4.433_15.peg.
- ATP + L-cysteine + 1-deoxy-D-xylulose 5-phosphate + L-tyrosine => 4-Hydroxy-benzyl alcohol + 4-Methyl-5-(2-phosphoethyl)-thiazole + L-alanine + AMP + CO2 + H2O + H+ + Diphosphate in the cytosol. thiazole phosphate synthesis, encoded by unknown genes and WP_004025870.1 and unknown gene.
- ATP + Thiamin => AMP + H+ + Thiamine diphosphate in the cytosol. Thiamin Pyrophosphokinase (Ec 2.7.6.2), no gene assigned.

Subsystem: Thiamine metabolism